Cardiolipin Biosynthesis CL(a-13:0/i-21:0/i-15:0/i-15:0) (SMP0048325, PW049231)

Organism: Homo sapiens
Category: Disease

Description:
Cardiolipin (CL) is an important component of the inner mitochondrial membrane where it constitutes about 20% of the total lipid composition. It is essential for the optimal function of numerous enzymes that are involved in mitochondrial energy metabolism. (Wikipedia) Cardiolipin biosynthesis occurs mainly in the mitochondria, but there also exists an alternative synthesis route for CDP-diacylglycerol that takes place in the endoplasmic reticulum. This second route may supplement this pathway. All membrane-localized enzymes are coloured dark green in the image. First, dihydroxyacetone phosphate (or glycerone phosphate) from glycolysis is used by the cytosolic enzyme glycerol-3-phosphate dehydrogenase [NAD(+)] to synthesize sn-glycerol 3-phosphate. Second, the mitochondrial outer membrane enzyme glycerol-3-phosphate acyltransferase esterifies an acyl-group to the sn-1 position of sn-glycerol 3-phosphate to form 1-acyl-sn-glycerol 3-phosphate (lysophosphatidic acid or LPA). Third, the enzyme 1-acyl-sn-glycerol-3-phosphate acyltransferase converts LPA into phosphatidic acid (PA or 1,2-diacyl-sn-glycerol 3-phosphate) by esterifying an acyl-group to the sn-2 position of the glycerol backbone. PA is then transferred to the inner mitochondrial membrane to continue cardiolipin synthesis. Fourth, magnesium-dependent phosphatidate cytidylyltransferase catalyzes the conversion of PA into CDP-diacylglycerol. Fifth, CDP-diacylglycerol--glycerol-3-phosphate 3-phosphatidyltransferase synthesizes phosphatidylglycerophosphate (PGP). Sixth, phosphatidylglycerophosphatase and protein-tyrosine phosphatase dephosphorylates PGP to form phosphatidylglycerol (PG). Last, cardiolipin synthase catalyzes the synthesis of cardiolipin by transferring a phosphatidyl group from a second CDP-diacylglycerol to PG. It requires a divalent metal cation cofactor. Newly synthesized cardiolipins undergo remodeling, a process carried out by the enzyme tafazzin. A mutated tafazzin gene disrupts this post-synthetic remodeling and causes Barth syndrome (BTHS), an X-linked human disease (PMID: 16973164). BTHS patients seem to lack acyl specificity and consequently, many potential cardiolipin species can exist (PMID: 16226238).

Proteins:
Phosphatidate cytidylyltransferase 2 (CDS2, O95674); Cardiolipin synthase (CRLS1, Q9UJA2); CDP-diacylglycerol--glycerol-3-phosphate 3-phosphatidyltransferase, mitochondrial (PGS1, Q32NB8); Glycerol-3-phosphate acyltransferase 1, mitochondrial (GPAM, Q9HCL2); Glycerol-3-phosphate dehydrogenase [NAD(+)], cytoplasmic (GPD1, P21695); Phosphatidylglycerophosphatase and protein-tyrosine phosphatase 1 (PTPMT1, Q8WUK0); 1-acyl-sn-glycerol-3-phosphate acyltransferase epsilon (AGPAT5, Q9NUQ2)

Metabolites:
Anteisotridecanoyl-CoA; CDP-DG(a-13:0/i-21:0); CDP-DG(i-15:0/i-15:0); CL(a-13:0/i-21:0/i-15:0/i-15:0); Coenzyme A; Cytidine monophosphate; Cytidine triphosphate; Dihydroxyacetone phosphate; Glycerol 3-phosphate; Hydrogen Ion; Isoheneicosanoyl-CoA; LPA(a-13:0/0:0); NAD; NADH; PA(a-13:0/i-21:0); PG(a-13:0/i-21:0); PGP(a-13:0/i-21:0); Phosphate; Pyrophosphate; Water

Reactions and transport:
1. NADH + Dihydroxyacetone phosphate + Hydrogen Ion => NAD + Glycerol 3-phosphate; enzyme: Glycerol-3-phosphate dehydrogenase [NAD(+)], cytoplasmic (GPD1)
2. Anteisotridecanoyl-CoA + Glycerol 3-phosphate => Coenzyme A + LPA(a-13:0/0:0); enzyme: Glycerol-3-phosphate acyltransferase 1, mitochondrial (GPAM)
3. Isoheneicosanoyl-CoA + LPA(a-13:0/0:0) => Coenzyme A + PA(a-13:0/i-21:0); enzyme: 1-acyl-sn-glycerol-3-phosphate acyltransferase epsilon (AGPAT5)
4. Cytidine triphosphate + PA(a-13:0/i-21:0) => CDP-DG(a-13:0/i-21:0) + Pyrophosphate; enzyme: Phosphatidate cytidylyltransferase 2 (CDS2); EC 2.7.7.41
5. CDP-DG(a-13:0/i-21:0) + Glycerol 3-phosphate => Cytidine monophosphate + PGP(a-13:0/i-21:0); enzyme: CDP-diacylglycerol--glycerol-3-phosphate 3-phosphatidyltransferase, mitochondrial (PGS1); EC 2.7.8.5
6. PGP(a-13:0/i-21:0) + Water => PG(a-13:0/i-21:0) + Phosphate; enzyme: Phosphatidylglycerophosphatase and protein-tyrosine phosphatase 1 (PTPMT1)
7. PG(a-13:0/i-21:0) + CDP-DG(i-15:0/i-15:0) => Cytidine monophosphate + CL(a-13:0/i-21:0/i-15:0/i-15:0); enzyme: Cardiolipin synthase (CRLS1)

Linked pathways:
Glycolysis via Dihydroxyacetone phosphate

References:
PMID 16678169, PMID 21173190, PMID 22409430, PMID 18238778, PMID 16460752, PMID 24549054, PMID 7772607, PMID 14702039, PMID 17974005